One subsystem of 264.27 (emmamglass/PATHGENN), a genome-scale metabolic model of Francisella tularensis subsp. novicida: 12 reactions and 12 genes.
The model file names no subsystems; reactions are grouped by the subsystem or pathway that their identifiers have in BiGG, VMH, KEGG or MetaCyc, so a group may be only a fragment of its pathway.
The model names genes by KEGG entries, such as bbgw:UT28_C0001G0808. These are probably homologs, not this organism's own genes.

- L-Methionyl-tRNA + 10-Formyltetrahydrofolate ⇌ N-Formylmethionyl-tRNA + H+ + Tetrahydrofolate in the cytosol. 10-Formyltetrahydrofolate:L-methionyl-tRNA N-formyltransferase (EC 2.1.2.9), encoded by bbgw:UT28_C0001G0808 or ean:Eab7_1776 or ftn:FTN_0803.
- Tetrahydrofolate + N-Formyl-GAR + 2 H+ ⇌ 5-10-Methenyltetrahydrofolate + GAR + H2O in the cytosol. N2-Formyl-N1-(5-phospho-D-ribosyl)glycinamide formyltransferase (EC 2.1.2.2), encoded by ftu:FTT_0895 or fcf:FNFX1_1781.
- H+ + 10-Formyltetrahydrofolate ⇌ H2O + 5-10-Methenyltetrahydrofolate in the cytosol. Methenyltetrahydrofolate Cyclohydrolase (EC 3.5.4.9), encoded by fna:OOM_0403 or fty:CH70_1660.
- NADPH + 5-10-Methenyltetrahydrofolate ⇌ NADP + 5-10-Methylenetetrahydrofolate in the cytosol. Methylenetetrahydrofolate Dehydrogenase (Nadp+) (EC 1.5.1.5), encoded by fna:OOM_0403 or fty:CH70_1660.
- Folate + 2 NADPH + 2 H+ ⇌ 2 NADP + Tetrahydrofolate in the cytosol. 5,6,7,8-Tetrahydrofolate:Nadp+ Oxidoreductase (EC 1.5.1.3), encoded by this:HZT40_08735 or ftx:AW25_1816.
- NADP + Tetrahydrofolate ⇌ NADPH + H+ + Dihydrofolate in the cytosol. 5,6,7,8-tetrahydrofolate:NADP+ oxidoreductase (EC 1.5.1.3), encoded by this:HZT40_08735 or ftx:AW25_1816.
- NAD + Dihydrofolate ⇌ NADH + H+ + Folate in the cytosol. Dihydrofolate:NAD+ oxidoreductase (EC 1.5.1.3), encoded by this:HZT40_08735 or ftx:AW25_1816.
- 2 NAD + Tetrahydrofolate ⇌ 2 NADH + 2 H+ + Folate in the cytosol. 5,6,7,8-Tetrahydrofolate:NAD+ oxidoreductase (EC 1.5.1.3), encoded by this:HZT40_08735 or ftx:AW25_1816.
- NADP + Dihydrofolate ⇌ NADPH + H+ + Folate in the cytosol. Dihydrofolate:NADP+ oxidoreductase (EC 1.5.1.3), encoded by this:HZT40_08735 or ftx:AW25_1816.
- NADH + H+ + Dihydrofolate ⇌ NAD + Tetrahydrofolate in the cytosol. 5,6,7,8-Tetrahydrofolate:NAD+ oxidoreductase (EC 1.5.1.3), encoded by this:HZT40_08735 or ftx:AW25_1816.
- 5-Formyltetrahydrofolate + ATP → ADP + Phosphate + 5-10-Methenyltetrahydrofolate in the cytosol. 5-Formyltetrahydrofolate Cyclo-Ligase (EC 6.3.3.2), encoded by ftn:FTN_1239.
- H+ + 5-Formyltetrahydrofolate → H2O + 5-10-Methenyltetrahydrofolate in the cytosol. RXN-6321 (EC 2.1.2.10), encoded by bsed:DN745_17140 or ftd:AS84_179.

Subsystem: One carbon pool by folate